# Cardiolipin Biosynthesis CL(16:1(9Z)/18:1(11Z)/16:1(9Z)/22:6(4Z,7Z,10Z,13Z,16Z,19Z)) (SMP0027643, PW028520)

Organism: Homo sapiens
Category: Metabolic

## Summary
Cardiolipin (CL) is an important component of the inner mitochondrial membrane where it constitutes about 20% of the total lipid composition. It is essential for the optimal function of numerous enzymes that are involved in mitochondrial energy metabolism. (Wikipedia) Cardiolipin biosynthesis occurs mainly in the mitochondria, but there also exists an alternative synthesis route for CDP-diacylglycerol that takes place in the endoplasmic reticulum. This second route may supplement this pathway. All membrane-localized enzymes are coloured dark green in the image. First, dihydroxyacetone phosphate (or glycerone phosphate) from glycolysis is used by the cytosolic enzyme glycerol-3-phosphate dehydrogenase [NAD(+)] to synthesize sn-glycerol 3-phosphate. Second, the mitochondrial outer membrane enzyme glycerol-3-phosphate acyltransferase esterifies an acyl-group to the sn-1 position of sn-glycerol 3-phosphate to form 1-acyl-sn-glycerol 3-phosphate (lysophosphatidic acid or LPA). Third, the enzyme 1-acyl-sn-glycerol-3-phosphate acyltransferase converts LPA into phosphatidic acid (PA or 1,2-diacyl-sn-glycerol 3-phosphate) by esterifying an acyl-group to the sn-2 position of the glycerol backbone. PA is then transferred to the inner mitochondrial membrane to continue cardiolipin synthesis. Fourth, magnesium-dependent phosphatidate cytidylyltransferase catalyzes the conversion of PA into CDP-diacylglycerol. Fifth, CDP-diacylglycerol--glycerol-3-phosphate 3-phosphatidyltransferase synthesizes phosphatidylglycerophosphate (PGP). Sixth, phosphatidylglycerophosphatase and protein-tyrosine phosphatase dephosphorylates PGP to form phosphatidylglycerol (PG). Last, cardiolipin synthase catalyzes the synthesis of cardiolipin by transferring a phosphatidyl group from a second CDP-diacylglycerol to PG. It requires a divalent metal cation cofactor.

## Proteins
Phosphatidate cytidylyltransferase 2 (CDS2, O95674); Cardiolipin synthase (CRLS1, Q9UJA2); CDP-diacylglycerol--glycerol-3-phosphate 3-phosphatidyltransferase, mitochondrial (PGS1, Q32NB8); Glycerol-3-phosphate acyltransferase 1, mitochondrial (GPAM, Q9HCL2); Glycerol-3-phosphate dehydrogenase [NAD(+)], cytoplasmic (GPD1, P21695); Phosphatidylglycerophosphatase and protein-tyrosine phosphatase 1 (PTPMT1, Q8WUK0); 1-acyl-sn-glycerol-3-phosphate acyltransferase epsilon (AGPAT5, Q9NUQ2)

## Metabolites
CDP-DG(16:1(9Z)/18:1(11Z)); CDP-DG(16:1(9Z)/22:6(4Z,7Z,10Z,13Z,16Z,19Z)); CL(16:1(9Z)/18:1(11Z)/16:1(9Z)/22:6(4Z,7Z,10Z,13Z,16Z,19Z)); Coenzyme A; Cytidine monophosphate; Cytidine triphosphate; Dihydroxyacetone phosphate; Glycerol 3-phosphate; Hydrogen Ion; LPA(16:1(9Z)/0:0); NAD; NADH; PA(16:1(9Z)/18:1(11Z)); PG(16:1(9Z)/18:1(11Z)); PGP(16:1(9Z)/18:1(11Z)); Palmitoleyl-CoA; Phosphate; Pyrophosphate; Water; cis-Vaccenoyl-CoA

## Steps
1. NADH + Dihydroxyacetone phosphate + Hydrogen Ion => NAD + Glycerol 3-phosphate; catalysed by Glycerol-3-phosphate dehydrogenase [NAD(+)], cytoplasmic (GPD1)
2. Palmitoleyl-CoA + Glycerol 3-phosphate => Coenzyme A + LPA(16:1(9Z)/0:0); catalysed by Glycerol-3-phosphate acyltransferase 1, mitochondrial (GPAM)
3. LPA(16:1(9Z)/0:0) + cis-Vaccenoyl-CoA => Coenzyme A + PA(16:1(9Z)/18:1(11Z)); catalysed by 1-acyl-sn-glycerol-3-phosphate acyltransferase epsilon (AGPAT5)
4. PA(16:1(9Z)/18:1(11Z)) + Cytidine triphosphate => CDP-DG(16:1(9Z)/18:1(11Z)) + Pyrophosphate; catalysed by Phosphatidate cytidylyltransferase 2 (CDS2); EC 2.7.7.41
5. CDP-DG(16:1(9Z)/18:1(11Z)) + Glycerol 3-phosphate => Cytidine monophosphate + PGP(16:1(9Z)/18:1(11Z)); catalysed by CDP-diacylglycerol--glycerol-3-phosphate 3-phosphatidyltransferase, mitochondrial (PGS1); EC 2.7.8.5
6. Water + PGP(16:1(9Z)/18:1(11Z)) => PG(16:1(9Z)/18:1(11Z)) + Phosphate; catalysed by Phosphatidylglycerophosphatase and protein-tyrosine phosphatase 1 (PTPMT1)
7. CDP-DG(16:1(9Z)/22:6(4Z,7Z,10Z,13Z,16Z,19Z)) + PG(16:1(9Z)/18:1(11Z)) => Cytidine monophosphate + CL(16:1(9Z)/18:1(11Z)/16:1(9Z)/22:6(4Z,7Z,10Z,13Z,16Z,19Z)); catalysed by Cardiolipin synthase (CRLS1)

## Linked pathways
Glycolysis via Dihydroxyacetone phosphate

## References
PMID 16678169, PMID 21173190, PMID 22409430, PMID 18238778, PMID 16460752, PMID 24549054, PMID 7772607, PMID 14702039, PMID 17974005